One subsystem of Lactobacillus_mucosae (ChildrenGutMicrobialGEMs), a genome-scale metabolic model of Limosilactobacillus mucosae: 10 reactions.

1. Nicotinamide ribonucleotide phosphohydrolase, EC 3.1.3.5
   H2O + Nicotinamide ribonucleotide → H+ + Phosphate + N-Ribosylnicotinamide  (cyrosol)

2. N-Ribosylnicotinamide:orthophosphate ribosyltransferase, EC 2.4.2.1
   Phosphate + N-Ribosylnicotinamide ⇌ Ribose 1-phosphate + Nicotinamide  (cyrosol)

3. Nicotinamide amidohydrolase, EC 3.5.1.19
   H2O + Nicotinamide → NH3 + Niacin  (cyrosol)

4. Nicotinate D-ribonucleoside:orthophosphate ribosyltransferase, EC 2.4.2.1
   Phosphate + Nicotinate D-ribonucleoside ⇌ Ribose 1-phosphate + Niacin  (cyrosol)

5. Nicotinate D-ribonucleotide:pyrophosphate phosphoribosyltransferase, EC 2.4.2.11
   PPi + Nicotinate ribonucleotide ⇌ H+ + PRPP + Niacin  (cyrosol)

6. Nicotinate-nucleotide:pyrophosphate phosphoribosyltransferase, EC 2.4.2.19
   2 H+ + PRPP + Quinolinate → PPi + CO2 + Nicotinate ribonucleotide  (cyrosol)

7. ATP:nicotinamide-nucleotide adenylyltransferase, EC 2.7.7.1
   ATP + Nicotinate ribonucleotide ⇌ PPi + Deamido-NAD  (cyrosol)

8. Deamino-NAD+:ammonia ligase (AMP-forming), EC 6.3.1.5
   ATP + NH3 + Deamido-NAD → PPi + AMP + NAD  (cyrosol)

9. Nicotinate D-ribonucleotide phosphohydrolase, EC 3.1.3.5
   H2O + Nicotinate ribonucleotide → H+ + Phosphate + Nicotinate D-ribonucleoside  (cyrosol)

10. ATP:NAD+ 2'-phosphotransferase, EC 2.7.1.23
   ATP + NAD ⇌ ADP + NADP  (cyrosol)

Subsystem: Nicotinate and nicotinamide metabolism